One subsystem of Eggerthella lenta A2 (maitevs/proyecto_redes), a genome-scale metabolic model of Eggerthella lenta: 19 reactions and 50 genes.
The model file names no subsystems; reactions are grouped by the subsystem or pathway that their identifiers have in BiGG, VMH, KEGG or MetaCyc, so a group may be only a fragment of its pathway.

- L-aspartate + GTP + IMP -> N6-(1,2-Dicarboxyethyl)-AMP + GDP + 2 Proton + Hydrogenphosphate in the cytosol. Adenylosuccinate Synthase (EC 6.3.4.4), encoded by Eggerthella_lenta_A2_CDS_103_CDS or Eggerthella_lenta_A2_CDS_103.
- N6-(1,2-Dicarboxyethyl)-AMP <-> AMP + Fumarate in the cytosol. Adenylsuccinate lyase (EC 4.3.2.2), encoded by Eggerthella_lenta_A2_CDS_329 or Eggerthella_lenta_A2_CDS_329_CDS or Eggerthella_lenta_A2_CDS_329_CDS or Eggerthella_lenta_A2_CDS_329.
- (S)-2-[5-Amino-1-(5-phospho-D-ribosyl)imidazole-4-carboxamido]succinate <-> 5-Amino-1-(5-Phospho-D-ribosyl)imidazole-4-carboxamide + Fumarate in the cytosol. Adenylosuccinate lyase (EC 4.3.2.2), encoded by Eggerthella_lenta_A2_CDS_329_CDS or Eggerthella_lenta_A2_CDS_329 or Eggerthella_lenta_A2_CDS_329 or Eggerthella_lenta_A2_CDS_329_CDS.
- 10-Formyltetrahydrofolate + 5-Amino-1-(5-Phospho-D-ribosyl)imidazole-4-carboxamide <-> 5-Formamido-1-(5-phospho-D-ribosyl)imidazole-4-carboxamide + 5,6,7,8-Tetrahydrofolate in the cytosol. Phosphoribosylaminoimidazolecarboxamide Formyltransferase (EC 2.1.2.3), encoded by (Eggerthella_lenta_A2_CDS_2340_CDS or Eggerthella_lenta_A2_CDS_2340) and (Eggerthella_lenta_A2_CDS_2340 or Eggerthella_lenta_A2_CDS_2340_CDS).
- Water + IMP <-> 5-Formamido-1-(5-phospho-D-ribosyl)imidazole-4-carboxamide in the cytosol. IMP Cyclohydrolase (EC 2.1.2.3, 3.5.4.10), encoded by (Eggerthella_lenta_A2_CDS_2340_CDS or Eggerthella_lenta_A2_CDS_2340) and (Eggerthella_lenta_A2_CDS_2340_CDS or Eggerthella_lenta_A2_CDS_2340).
- L-aspartate + Carbamoyl phosphate -> N-Carbamoyl-L-aspartate + Proton + Hydrogenphosphate in the cytosol. Aspartate carbamoyltransferase (EC 2.1.3.2), encoded by Eggerthella_lenta_A2_CDS_1572_CDS or Eggerthella_lenta_A2_CDS_1572 or Eggerthella_lenta_A2_CDS_804 or Eggerthella_lenta_A2_CDS_797_CDS or Eggerthella_lenta_A2_CDS_797 or Eggerthella_lenta_A2_CDS_804_CDS.
- (S)-dihydroorotate + Water <-> N-Carbamoyl-L-aspartate + Proton in the cytosol. Dihydroorotase (EC 3.5.2.3), encoded by Eggerthella_lenta_A2_CDS_1571_CDS or Eggerthella_lenta_A2_CDS_1571.
- ATP-energy + L-glutamine + Water + UTP -> ADP + CTP + L-glutamate + 2 Proton + Hydrogenphosphate in the cytosol. CTP Synthase (Glutamine) (EC 6.3.4.2), encoded by Eggerthella_lenta_A2_CDS_2175_CDS or Eggerthella_lenta_A2_CDS_2175 or Eggerthella_lenta_A2_CDS_2512 or Eggerthella_lenta_A2_CDS_2512_CDS.
- (S)-dihydroorotate + Ubiquinone-8 -> Orotate + Ubiquinol-8 in the cytosol. Dihydoorotic acid dehydrogenase (quinone8), encoded by (Eggerthella_lenta_A2_CDS_1556 or Eggerthella_lenta_A2_CDS_1556_CDS) and (Eggerthella_lenta_A2_CDS_1557_CDS or Eggerthella_lenta_A2_CDS_1557).
- (S)-dihydroorotate + Menaquinone 8 -> Menaquinol 8 + Orotate in the cytosol. Dihydroorotic acid (menaquinone-8), encoded by (Eggerthella_lenta_A2_CDS_1556 or Eggerthella_lenta_A2_CDS_1556_CDS) and (Eggerthella_lenta_A2_CDS_1557_CDS or Eggerthella_lenta_A2_CDS_1557).
- Water + IMP + Nicotinamide adenine dinucleotide -> Proton + Nicotinamide adenine dinucleotide - reduced + Xanthosine 5-phosphate in the cytosol. IMP Dehydrogenase (EC 1.1.1.205), encoded by Eggerthella_lenta_A2_CDS_520 or Eggerthella_lenta_A2_CDS_520_CDS.
- ATP-energy + L-glutamine + Water + Xanthosine 5-phosphate -> AMP + L-glutamate + GMP + 2 Proton + Diphosphate in the cytosol. GMP Synthase (EC 6.3.5.2), encoded by Eggerthella_lenta_A2_CDS_1419 or Eggerthella_lenta_A2_CDS_1419_CDS or Eggerthella_lenta_A2_CDS_2383_CDS or Eggerthella_lenta_A2_CDS_2383.
- DATP + GMP <-> DADP + GDP in the cytosol. Guanylate kinase (GMPdATP) (EC 2.7.4.8), encoded by Eggerthella_lenta_A2_CDS_1553 or Eggerthella_lenta_A2_CDS_1553_CDS.
- Proton + Orotidine 5-phosphate -> Carbon dioxide + UMP in the cytosol. Orotidine-5'-Phosphate Decarboxylase (EC 4.1.1.23), encoded by Eggerthella_lenta_A2_CDS_1555 or Eggerthella_lenta_A2_CDS_1555_CDS.
- Alpha-D-ribose 5-phosphate + Uracil <-> Water + Pseudouridine 5-phosphate in the cytosol. Pseudouridylate synthase, encoded by ((Eggerthella_lenta_A2_CDS_969_CDS or Eggerthella_lenta_A2_CDS_969) and (Eggerthella_lenta_A2_CDS_1692 or Eggerthella_lenta_A2_CDS_1692_CDS)) or unknown genes and (Eggerthella_lenta_A2_CDS_1254 or Eggerthella_lenta_A2_CDS_1254_CDS) and unknown genes and (Eggerthella_lenta_A2_CDS_1449 or Eggerthella_lenta_A2_CDS_1449_CDS)).
- L-glutamine + Water + 5-Phospho-alpha-D-ribose 1-diphosphate -> L-glutamate + Diphosphate + 5-Phospho-beta-D-ribosylamine in the cytosol. Glutamine Phosphoribosyldiphosphate Amidotransferase (EC 2.4.2.14), encoded by Eggerthella_lenta_A2_CDS_2414 or Eggerthella_lenta_A2_CDS_2414_CDS or Eggerthella_lenta_A2_CDS_2345_CDS or Eggerthella_lenta_A2_CDS_2345.
- 5-amino-1-(5-phospho-D-ribosyl)imidazole-4-carboxylate + L-aspartate + ATP-energy -> (S)-2-[5-Amino-1-(5-phospho-D-ribosyl)imidazole-4-carboxamido]succinate + ADP + Proton + Hydrogenphosphate in the cytosol. Phosphoribosylaminoimidazolesuccinocarboxamide synthase (EC 6.3.2.6), encoded by Eggerthella_lenta_A2_CDS_334 or Eggerthella_lenta_A2_CDS_334_CDS or Eggerthella_lenta_A2_CDS_2344_CDS or Eggerthella_lenta_A2_CDS_2344.
- Water + ATP-energy + L-glutamine + N2-Formyl-N1-(5-phospho-D-ribosyl)glycinamide -> 2 Proton + ADP + Hydrogenphosphate + L-glutamate + 2-(Formamido)-N1-(5-phospho-D-ribosyl)acetamidine in the cytosol. Phosphoribosylformylglycinamidine Synthase (EC 6.3.5.3), encoded by (Eggerthella_lenta_A2_CDS_337 or Eggerthella_lenta_A2_CDS_337_CDS) and (Eggerthella_lenta_A2_CDS_337 or Eggerthella_lenta_A2_CDS_337_CDS) and unknown gene.
- ATP-energy + 2-(Formamido)-N1-(5-phospho-D-ribosyl)acetamidine -> ADP + Hydrogenphosphate + 5-amino-1-(5-phospho-D-ribosyl)imidazole in the cytosol. Phosphoribosylaminoimidazole synthase (EC 6.3.3.1), encoded by Eggerthella_lenta_A2_CDS_2344_CDS or Eggerthella_lenta_A2_CDS_2344 or Eggerthella_lenta_A2_CDS_2344 or Eggerthella_lenta_A2_CDS_2344_CDS.

Genes: Eggerthella_lenta_A2_CDS_329, Eggerthella_lenta_A2_CDS_329_CDS, Eggerthella_lenta_A2_CDS_103_CDS, Eggerthella_lenta_A2_CDS_103, Eggerthella_lenta_A2_CDS_1572_CDS, Eggerthella_lenta_A2_CDS_1572, Eggerthella_lenta_A2_CDS_804, Eggerthella_lenta_A2_CDS_797_CDS, Eggerthella_lenta_A2_CDS_797, Eggerthella_lenta_A2_CDS_804_CDS, Eggerthella_lenta_A2_CDS_2175_CDS, Eggerthella_lenta_A2_CDS_2175, Eggerthella_lenta_A2_CDS_2512, Eggerthella_lenta_A2_CDS_2512_CDS, Eggerthella_lenta_A2_CDS_1556, Eggerthella_lenta_A2_CDS_1556_CDS, Eggerthella_lenta_A2_CDS_1557_CDS, Eggerthella_lenta_A2_CDS_1557, Eggerthella_lenta_A2_CDS_1571_CDS, Eggerthella_lenta_A2_CDS_1571, Eggerthella_lenta_A2_CDS_1553, Eggerthella_lenta_A2_CDS_1553_CDS, Eggerthella_lenta_A2_CDS_1419, Eggerthella_lenta_A2_CDS_1419_CDS, Eggerthella_lenta_A2_CDS_2383_CDS, Eggerthella_lenta_A2_CDS_2383, Eggerthella_lenta_A2_CDS_520, Eggerthella_lenta_A2_CDS_520_CDS, Eggerthella_lenta_A2_CDS_1555, Eggerthella_lenta_A2_CDS_1555_CDS, Eggerthella_lenta_A2_CDS_969_CDS, Eggerthella_lenta_A2_CDS_969, Eggerthella_lenta_A2_CDS_1692, Eggerthella_lenta_A2_CDS_1692_CDS, Eggerthella_lenta_A2_CDS_1254, Eggerthella_lenta_A2_CDS_1254_CDS, Eggerthella_lenta_A2_CDS_1449, Eggerthella_lenta_A2_CDS_1449_CDS, Eggerthella_lenta_A2_CDS_2340_CDS, Eggerthella_lenta_A2_CDS_2340, Eggerthella_lenta_A2_CDS_2414, Eggerthella_lenta_A2_CDS_2414_CDS, Eggerthella_lenta_A2_CDS_2345_CDS, Eggerthella_lenta_A2_CDS_2345, Eggerthella_lenta_A2_CDS_2344_CDS, Eggerthella_lenta_A2_CDS_2344, Eggerthella_lenta_A2_CDS_334, Eggerthella_lenta_A2_CDS_334_CDS, Eggerthella_lenta_A2_CDS_337, Eggerthella_lenta_A2_CDS_337_CDS

Subsystem: Purine and Pyrimidine Biosynthesis